29391.22 (emmamglass/ProbioticsAndWomensHealth): Propanoate metabolism
Organism: Gemella morbillorum
4 reactions and 5 genes.
The model file names no subsystems; reactions are grouped by the subsystem or pathway that their identifiers have in BiGG, VMH, KEGG or MetaCyc, so a group may be only a fragment of its pathway.
Identifiers like gmo:NCTC11323_00004 are KEGG genes, often of other species, which seem to stand in for this genome's matching genes.

- 2-Hydroxybutyrate + NAD <-> NADH + H+ + 2-Oxobutyrate in the cytosol. 2-Hydroxybutyrate:NAD+ oxidoreductase (EC 1.1.1.27), encoded by gmo:NCTC11323_00004.
- 2-Oxobutyrate + CoA <-> Propionyl-CoA + Formate in the cytosol. 2-Oxobutanoate formate lyase (EC 2.3.1.-, 2.3.1.54), encoded by gmo:NCTC11323_01193.
- Phosphate + Propionyl-CoA <-> CoA + Propionyl phosphate in the cytosol. PTAALT-RXN (EC 2.3.1.-, 2.3.1.222, 2.3.1.8), encoded by gmo:NCTC11323_01421.
- Propionate + ATP <-> Propionyl phosphate + ADP in the cytosol. ATP:propanoate phosphotransferase (EC 2.7.2.1, 2.7.2.15), encoded by achr:C2U31_11105 or gmo:NCTC11323_00917.

Genes: gmo:NCTC11323_01193, gmo:NCTC11323_00004, achr:C2U31_11105, gmo:NCTC11323_00917, gmo:NCTC11323_01421